D-galactose detoxification in an organism or community that the file does not name
Subsystem of filtered-Reactions.tbl (DriesClose/Validation-PaRMMoSaHN), a genome-scale metabolic model of an organism or community that the file does not name. It holds 6 reactions and 3 genes.

1. UDPglucose 4-epimerase (rxn00214_c0), EC 5.1.3.2
   UDP-glucose <-> UDP-galactose  (cytosol)
   Genes: EGBHEG_07370 or EGBHEG_09190

2. UDP-N-acetyl-D-glucosamine 4-epimerase (rxn00295_c0), EC 5.1.3.2
   UDP-N-acetylglucosamine <-> UDP-N-acetyl-D-galactosamine  (cytosol)
   Genes: EGBHEG_07370 or EGBHEG_09190

3. ATP:D-galactose 1-phosphotransferase (rxn00808_c0), EC 2.7.1.6
   ATP + Galactose -> H+ + ADP + D-Galactose 1-phosphate  (cytosol)
   Genes: EGBHEG_09195

4. dTDPglucose 4-epimerase (rxn02138_c0), EC 5.1.3.2
   dTDPglucose <-> dTDP-galactose  (cytosol)
   Genes: EGBHEG_07370 or EGBHEG_09190

5. ATP:D-galactose 1-phosphotransferase (rxn15120_c0), EC 2.7.1.6
   ATP + beta D-Galactose -> H+ + ADP + D-Galactose 1-phosphate  (cytosol)
   Genes: EGBHEG_09195

6. ATP:D-galactose 1-phosphotransferase (rxn15121_c0), EC 2.7.1.6
   ATP + alpha-D-Galactose -> H+ + ADP + D-Galactose 1-phosphate  (cytosol)
   Genes: EGBHEG_09195